One subsystem of Clostridium_innocuum_HFG2 (aitorres2/Analysis-of-Metabolic-Interactions-in-a-Synthetic-Consortium-Including-Butyrogenic-Gut-Microbes), a genome-scale metabolic model of [Clostridium] innocuum: 9 reactions and 3 genes.

1. alpha-D-Glucose 1-phosphate 1,6-phosphomutase, EC 5.4.2.2, 2.7.5.1
   Glucose-1-phosphate <-> D-glucose-6-phosphate  (cytosol)
   Genes: contig_59_44073_42568
   KEGG R08639; MetaNetX MNXR102548

2. D-glucose-6-phosphate aldose-ketose-isomerase, EC 5.3.1.9
   D-glucose-6-phosphate <-> D-fructose-6-phosphate  (cytosol)
   Genes: contig_4_163804_162539
   KEGG R00771; MetaNetX MNXR106678

3. beta-D-Glucose 6-phosphate ketol-isomerase, EC 5.3.1.9
   beta-D-Glucose 6-phosphate <-> D-fructose-6-phosphate  (cytosol)
   Genes: contig_4_163804_162539

4. alpha-D-Glucose 6-phosphate ketol-isomerase, EC 5.3.1.9
   D-glucose-6-phosphate <-> beta-D-Glucose 6-phosphate  (cytosol)
   Genes: contig_4_163804_162539

5. alpha-D-glucose 1,6-phosphomutase, EC 5.4.2.2, 2.7.5.1
   Glucose-1-phosphate <-> beta-D-Glucose 6-phosphate  (cytosol)
   Genes: contig_59_44073_42568

6. D-Ribose 1,5-phosphomutase, EC 5.4.2.7, 2.7.5.6
   Ribose 1-phosphate <-> ribose-5-phosphate  (cytosol)
   Genes: contig_30_46077_47261 or contig_59_44073_42568
   MetaNetX MNXR106810

7. alpha-D-Hexose 1-phosphate 1,6-phosphomutase, EC 5.4.2.2, 2.7.5.1
   alpha-D-Hexose 1-phosphate <-> alpha-D-Hexose 6-phosphate  (cytosol)
   Genes: contig_59_44073_42568
   KEGG R03319; MetaNetX MNXR108091

8. D-Ribose 1,5-phosphomutase, EC 5.4.2.7, 2.7.5.6
   Ribose 1-phosphate <-> alpha-D-Ribose 5-phosphate  (cytosol)
   Genes: contig_30_46077_47261 or contig_59_44073_42568

9. alpha-D-Glucose 6-phosphate ketol-isomerase, EC 5.3.1.9
   6-O-phosphonato-alpha-D-glucopyranose <-> 6-O-phosphonato-beta-D-fructofuranose  (cytosol)
   Genes: contig_4_163804_162539

Genes: contig_4_163804_162539, contig_59_44073_42568, contig_30_46077_47261

Subsystem: sucrose degradation II (sucrose synthase)